One subsystem of Path2Models BMID000000140706, a genome-scale metabolic model of Uncultured methanogenic archaeon RC-I: 10 reactions and 11 genes.
The model assigns no subsystems; reactions are grouped by the KEGG pathway of their KEGG reaction, so a group may be only a fragment of its pathway. Arrows are two-way because the pipeline did not curate directions.

1. Succinate-semialdehyde:NAD+ oxidoreductase, EC 1.2.1.16, 1.2.1.24
   2 H(+) + NADH(2-) + succinate(2-) ⇌ 4-oxobutanoate + H2O + NAD(+)  (intracellular)
   Genes: RCI_RS12940 [RCIX91]

2. Succinate-semialdehyde:NADP+ oxidoreductase, EC 1.2.1.16, 1.2.1.79
   2 H(+) + succinate(2-) + NADPH ⇌ 4-oxobutanoate + H2O + NADP(+)  (intracellular)
   Genes: RCI_RS12940 [RCIX91] or MetaCyc_MONOMERH5P_114

3. 3,4-Dihydroxy-L-phenylalanine carboxy-lyase, EC 4.1.1.25, 4.1.1.28
   H(+) + L-dopa zwitterion ⇌ CO(2) + dopamine  (intracellular)
   Genes: mfnA [RCIX1543]

4. L-tyrosine carboxy-lyase (tyramine-forming), EC 4.1.1.25, 4.1.1.28
   H(+) + L-tyrosine zwitterion ⇌ CO(2) + tyramine  (intracellular)
   Genes: mfnA [RCIX1543] or MetaCyc_GH5P_1323_MONOMER

5. L-tyrosine:2-oxoglutarate aminotransferase, EC 2.6.1.1, 2.6.1.5, 2.6.1.57, 2.6.1.9
   2-oxoglutarate + L-tyrosine zwitterion ⇌ 3-(4-hydroxyphenyl)pyruvate + L-glutamate  (intracellular)
   Genes: RCI_RS14905 [LRC221] or RCI_RS02210 [RRC58] or hisC [RCIX2460]

6. L-Tyrosine:oxygen oxidoreductase (deaminating), EC 1.4.3.2
   H(+) + H2O + dioxygen + L-tyrosine zwitterion ⇌ H(+) + NH4(+) + 3-(4-hydroxyphenyl)pyruvate + hydrogen peroxide  (intracellular)
   Genes: RCI_RS14905 [LRC221] or hisC [RCIX2460] or RCI_RS02210 [RRC58]

7. L-tyrosine:pyruvate aminotransferase, EC 2.6.1.58
   pyruvate + L-tyrosine zwitterion ⇌ 3-(4-hydroxyphenyl)pyruvate + L-alanine zwitterion  (intracellular)
   Genes: RCI_RS14905 [LRC221] or hisC [RCIX2460] or RCI_RS02210 [RRC58]

8. R04777, EC 2.3.1.-
   H(+) + CoA + p-Hydroxyphenylacetylglycine ⇌ glycine + 4-Hydroxyphenylacetyl-CoA  (intracellular)
   Genes: RCI_RS01230 [RRC299]

9. R03943, EC 2.1.1.-
   H(+) + S-adenosyl-L-homocysteine + Hordenine ⇌ S-adenosyl-L-methionine + N-methyltyraminium  (intracellular)
   Genes: RCI_RS13805 [LRC478] or RCI_RS04075 [RCIX2359]

10. 4-fumarylacetoacetate fumarylhydrolase, EC 3.7.1.2
   H2O + 4-fumarylacetoacetate(2-) ⇌ H(+) + acetoacetate + fumarate(2-)  (intracellular)
   Genes: MetaCyc_GH5P_2569_MONOMER

Genes: RCI_RS12940, MetaCyc_MONOMERH5P_114, mfnA, RCI_RS14905, RCI_RS02210, hisC, RCI_RS01230, MetaCyc_GH5P_1323_MONOMER, RCI_RS13805, RCI_RS04075, MetaCyc_GH5P_2569_MONOMER

Subsystem: Tyrosine metabolism